1496.2548.PATRIC.KEGGprot.bhi (csbl/cdifficile_diet_interactions), a genome-scale metabolic model of an organism or community that the file does not name: subsystems with one or two reactions
The model file names no subsystems; reactions are grouped by the subsystem or pathway that their identifiers have in BiGG, VMH, KEGG or MetaCyc, so a group may be only a fragment of its pathway.
The model names genes by KEGG entries, such as thp:BG95_01290. These are probably homologs, not this organism's own genes.

Biosynthesis of siderophore group nonribosomal peptides
1. Isochorismate pyruvate-hydrolase (rxn02177_c), EC 3.3.2.1
   Isochorismate + H2O <=> 2,3-Dihydroxy-2,3-dihydrobenzoate + Pyruvate  (cytosol)
   Genes: thp:BG95_01290

cyanate degradation
1. Carbonic acid hydro-lyase (rxn37640_c), EC 4.2.1.1
   H2CO3 + H+ <=> CO2 + H2O  (cytosol)
   Genes: cdf:CD630_22130 or aza:AZKH_0511

Biosynthesis of vancomycin group antibiotics
1. rxn04482 (rxn04482_c)
   FMN + (S)-4-Hydroxymandelate <=> FMNH2 + 4-Hydroxybenzoylformate  (cytosol)
   Genes: cdc:CD196_1125 or cdc:CD196_2228

nylon-6 oligomer degradation
1. N-(6-Aminohexanoyl)-6-aminohexanoate amidohydrolase (rxn00044_c), EC 3.5.1.46
   N-(6-Aminohexanoyl)-6-aminohexanoate + H2O <=> 2 Epsilcapramine  (cytosol)
   Genes: arr:ARUE_c40930

Biosynthesis of ansamycins
1. 1-deoxy-1-imino-D-erythrose 4-phosphate synthase (rxn38499_c), EC 2.2.1.1
   Aminofructose 6-phosphate + ribose-5-phosphate <=> Iminoerythrose 4-phosphate + Sedoheptulose7-phosphate  (cytosol)
   Genes: rfa:A3L23_04943 or apv:Apar_0129 or cdf:CD630_23210 or cdf:CD630_34600 or cdf:CD630_34590 or cdf:CD630_23220

Carbon fixation in photosynthetic organisms
1. Transketolase, Putative (rxn31366_c), EC 2.2.1.1
   D-fructose-6-phosphate + Glyceraldehyde3-phosphate <=> D-Erythrose4-phosphate + D-Xylulose5-phosphate  (cytosol)
   Genes: rfa:A3L23_04943 or apv:Apar_0129 or cdf:CD630_23210 or cdf:CD630_34600 or cdf:CD630_34590 or cdf:CD630_23220
2. Sedoheptulose 1,7-Bisphosphate D-Glyceraldehyde-3-Phosphate-Lyase (rxn31868_c), EC 4.1.2.-, 4.1.2.13
   Glycerone-phosphate + D-Erythrose4-phosphate <=> Sedoheptulose 1,7-bisphosphate  (cytosol)
   Genes: cdc:CD196_2932 or cdc:CD196_0388

Phosphonate and phosphinate metabolism
1. (2-Aminoethyl)phosphonate:pyruvate aminotransferase (rxn02900_c), EC 2.6.1.37
   Ciliatine + Pyruvate <=> L-Alanine + Phosphonoacetaldehyde  (cytosol)
   Genes: cdc:CD196_0687
2. 2-Phosphonoacetaldehyde phosphonohydrolase (rxn00537_c), EC 3.11.1.1
   Phosphonoacetaldehyde + H2O => Acetaldehyde + Phosphate + H+  (cytosol)
   Genes: cdc:CD196_2693

Metabolism of xenobiotics by cytochrome P450
1. Trichloroethanol:NAD+ oxidoreductase (rxn32682_c), EC 1.1.1.1
   Chloral hydrate + NADH + H+ <=> Trichloroethanol + H2O + NAD  (cytosol)
   Genes: pfu:PF0075 or toc:Toce_0214

Naphthalene degradation
1. Alcohol:Nad+ Oxidoreductase (rxn31891_c), EC 1.1.1.1
   (2-Naphthyl)methanol + NAD <=> 2-Naphthaldehyde + NADH + H+  (cytosol)
   Genes: pfu:PF0075 or cdc:CD196_2753 or cdc:CD196_0353 or toc:Toce_0214 or pdc:CDIF630_03291
2. 1-Hydroxymethylnaphthalene:Nad+ Oxidoreductase (rxn04726_c), EC 1.1.1.1
   1-Naphthalenemethanol + NAD <=> 1-Naphthaldehyde + NADH + H+  (cytosol)
   Genes: pfu:PF0075 or cdc:CD196_2753 or cdc:CD196_0353 or toc:Toce_0214 or pdc:CDIF630_03291

Retinol metabolism
1. Retinol Dehydrogenase (rxn32074_c), EC 1.1.1.1, 1.1.1.105
   Retinol + NAD <=> Retinal + NADH + H+  (cytosol)
   Genes: pfu:PF0075 or toc:Toce_0214

Fatty acid elongation
1. Acetyl-Coa C-Acyltransferase, Putative / 3-Ketoacyl-Coa Thiolase, Putative (rxn19980_c), EC 2.3.1.16, 2.3.1.9
   Acetyl-CoA + Butyryl-CoA <=> 3-Oxohexanoyl-CoA + CoA  (cytosol)
   Genes: cdf:CD630_10590 or cdc:CD196_2517 or cdc:CD196_2758
2. Palmitoyl-Coa Deacylase (rxn20503_c), EC 3.1.2.2, 3.1.2.22
   H2O + Palmitoyl-CoA => CoA + H+ + Palmitate  (cytosol)
   Genes: rst:ATY39_10555 or hhy:Halhy_3688

Steroid degradation
1. Androsta-1,4-Diene-3,17-Dione,Nadh:Oxygen Oxidoreductase (9Alpha-Hydroxylating) (rxn16701_c), EC 1.14.13.142
   1,4-Androstadiene-3,17-dione + NADH + O2 + H+ => 9alpha-Hydroxyandrosta-1,4-diene-3,17-dione + H2O + NAD  (cytosol)
   Genes: gmr:GmarT_59890

Caprolactam degradation
1. epsilon-Caprolactone lactonohydrolase (rxn02663_c), EC 3.1.1.-, 3.1.1.17
   2-Oxepanone + H2O => 6-Hydroxyhexanoate + H+  (cytosol)
   Genes: kphy:AOZ06_24390 or lmoi:VV02_16325
2. N-cyclohexylformamide hydro-lyase (rxn04023_c), EC 4.2.1.103
   N-Cyclohexylformamide + H+ <=> Cyclohexyl isocyanide + H2O  (cytosol)
   Genes: mey:TM49_15320 or sip:N597_07555

molybdenum cofactor biosynthesis
1. ATP:molybdopterin adenylyltransferase (rxn16574_c), EC 2.7.7.75
   Molybdopterin + ATP <=> 5'-O-{[({[(5aR,8R,9aR)-2-amino-4-oxo-6-sulfanyl-7-sulfido-3,5,5a,8,9a,10-hexahydro-4H-pyrano[3,2-g]pteridin-8-yl]methoxy}phosphinato)oxy]phosphinato}adenosine + PPi  (cytosol)
   Genes: pdc:CDIF630_01900 or psub:Pelsub_P1356
2. Adenylyl-Molybdopterin:Molybdate Molybdate Transferase (Amp-Forming) (rxn16583_c), EC 2.10.1.1
   Molybdate + H+ + 5'-O-{[({[(5aR,8R,9aR)-2-amino-4-oxo-6-sulfanyl-7-sulfido-3,5,5a,8,9a,10-hexahydro-4H-pyrano[3,2-g]pteridin-8-yl]methoxy}phosphinato)oxy]phosphinato}adenosine <=> Mo-molybdopterin + H2O + AMP  (cytosol)
   Genes: vsh:BSZ05_14525 or iva:Isova_2221 or aai:AARI_04680 or lxl:KDY119_02433 or cdc:CD196_0962 or dde:Dde_3228

Aminoacyl-tRNA biosynthesis
1. Glu-Trna(Gln):L-Glutamine Amido-Ligase(Adp-Forming) (rxn10534_c), EC 6.3.5.7
   Glu-tRNA(Gln) + H2O + ATP + L-Glutamine <=> Gln-tRNA(Gln) + ADP + Phosphate + L-Glutamate + H+  (cytosol)
   Genes: meth:MBMB1_0186

trehalose degradation I (low osmolarity)
1. R06113 (rxn15074_c), EC 3.2.1.122, 3.2.1.93
   H2O + Trehalose 6-phosphate <=> beta-D-Glucose + beta-D-Glucose 6-phosphate  (cytosol)
   Genes: cdc:CD196_2847 or cdf:CD630_08640 or cdc:CD196_2354 or cdc:CD196_2883 or elp:P12B_c3817 or pdc:CDIF630_01494

Carbon fixation pathways in prokaryotes
1. 5-Methyltetrahydrofolate:Corrinoid Co-Methyltransferase (rxn06149_c), EC 2.1.1.-, 2.1.1.258, 2.3.1.169
   Corrinoid + H+ + 5-Methyltetrahydrofolate <=> Methylcorrinoid + Tetrahydrofolate  (cytosol)
   Genes: cdf:CD630_07270
2. Succinyl-Coa:Malate Coa-Transferase (rxn00286_c), EC 2.8.3.-, 2.8.3.22
   Succinyl-CoA + L-Malate <=> Malyl-CoA + Succinate  (cytosol)
   Genes: cau:Caur_0178

S-methyl-5'-thioadenosine degradation III
1. S-Methyl-5'-Thioadenosine Amidohydrolase (rxn16503_c), EC 3.5.4.31
   5-Methylthioadenosine + H2O + H+ <=> 5'-Deoxy-5'-methylthioinosine + NH3  (cytosol)
   Genes: cdc:CD196_2546 or abao:BEQ56_08585 or barc:AOA65_0527 or cdc:CD196_1953 or cdf:CD630_20820

glycerol degradation V
1. Phosphoenolpyruvate:glycerone phosphotransferase (rxn00745_c), EC 2.7.1.121
   Glycerone + Phosphoenolpyruvate => Pyruvate + Glycerone-phosphate  (cytosol)
   Genes: aua:M673_19535 or alf:CFBP5473_16445 or mant:BHD05_11420

dTDP-3-acetamido-alpha-D-fucose biosynthesis
1. Dtdp-3-Amino-3,6-Dideoxy-Alpha-D-Galactopyranose:2-Oxoglutarate Aminotransferase (rxn16665_c), EC 2.6.1.90
   dTDP-3-amino-3,6-dideoxy-alpha-D-galactopyranose + 2-Oxoglutarate <=> TDP-3-keto-6-deoxy--alphaD-galactose + L-Glutamate  (cytosol)
   Genes: ag:AAS55722
2. Dtdp-4-Dehydro-6-Deoxy-Alpha-D-Glucopyranose:Dtdp-3-Dehydro-6-Deoxy-Alpha-D-Galactopyranose Isomerase (rxn16742_c), EC 5.3.2.3
   dTDP-4-oxo-6-deoxy-D-glucose <=> TDP-3-keto-6-deoxy--alphaD-galactose  (cytosol)
   Genes: ag:AAS55720

N-Glycan biosynthesis
1. GDPmannose:dolichyl-phosphate O-beta-D-mannosyltransferase (rxn05918_c), EC 2.4.1.83
   GDP-mannose + Dolichyl phosphate + H+ <=> Dolichyl phosphate D-mannose + GDP  (cytosol)
   Genes: clg:Calag_0379 or hals:D7D81_14135

pyruvate fermentation to acetate and lactate I
1. Pyruvate Dehydrogenase (rxn30418_c), EC 1.2.1.-, 1.2.1.M10, 1.2.4.1
   NAD + CoA + Pyruvate <=> NADH + CO2 + Acetyl-CoA  (cytosol)
   Genes: cdc:CD196_0039 or cdc:CD196_0669 or lgo:JCM16774_1759 or cdc:CD196_0040 or lhf:JCM16775_0837 or pmuc:ING2E5A_1489

Inositol phosphate metabolism
1. scyllo-inositol:NADP+ oxidoreductase (rxn16801_c), EC 1.1.1.-, 1.1.1.371
   scyllo-Inositol + NADP <=> 2-Inosose + NADPH + H+  (cytosol)
   Genes: cdc:CD196_2699
2. D-Chiro-Inositol:Nad+ Oxidoreductase (rxn16798_c), EC 1.1.1.18, 1.1.1.369
   (+)-chiro-inositol + NAD <=> (2R,3R,4S,5S,6R)-2,3,4,5,6-pentahydroxycyclohexanone + NADH + H+  (cytosol)
   Genes: str:Sterm_4008 or phy:AJ81_08215

Synthesis and degradation of ketone bodies
1. 3-Hydroxybutanoate:Nad+ Oxidoreductase, Glyoxysome (rxn34633_c), EC 1.1.1.30
   (R)-3-Hydroxybutanoate + NAD <=> NADH + H+ + Acetoacetate  (cytosol)
   Genes: cdf:CD630_26790
2. Hydroxymethylglutaryl Coenzyme A Lyase (rxn27937_c), EC 4.1.3.4
   HMG-CoA => Acetyl-CoA + Acetoacetate  (cytosol)
   Genes: cdc:CD196_0747

superpathway of (Kdo)2-lipid A biosynthesis
1. D-Arabinose-5-Phosphate Aldose-Ketose-Isomerase (rxn32044_c), EC 5.3.1.13
   D-Ribulose5-phosphate <=> D-Arabinose5-phosphate  (cytosol)
   Genes: ncb:C0V82_16690 or pdc:CDIF630_03312 or cdc:CD196_3443

superpathway of cytosolic glycolysis (plants), pyruvate dehydrogenase and TCA cycle
1. 2-Oxoglutarate dehydrogenase complex (rxn17745_c), EC 1.2.1.M9, 1.2.4.2, 1.8.1.4
   NAD + CoA + 2-Oxoglutarate <=> NADH + CO2 + Succinyl-CoA  (cytosol)
   Genes: cdc:CD196_0669 or cdc:CD196_0040

Sphingolipid metabolism
1. Sulfatide sulfohydrolase (rxn06798_c), EC 3.1.6.1, 3.1.6.8
   Sulfatide + H2O <=> Sulfate + H+ + Cerebroside  (cytosol)
   Genes: vir:X953_15095
2. Acylneuraminyl hydrolase (rxn15443_c), EC 3.2.1.18
   Cerebroside + 5-acetamido-3,5-dideoxy-D-glycero-beta-D-galacto-non-2-ulopyranosonate <=> GM4 + H2O  (cytosol)
   Genes: tpyo:X956_00875

Butirosin and neomycin biosynthesis
1. FMN reductase (rxn13939_c), EC 1.5.1.-, 1.5.1.29, 1.5.1.38
   NADPH + FMN + H+ <=> NADP + FMNH2  (cytosol)
   Genes: bmur:ABE28_013650 or fpa:FPR_06350 or mpi:Mpet_2012 or bay:RBAM_004110
2. FMNH2:NAD+ oxidoreductase (rxn03974_c), EC 1.5.1.-, 1.5.1.29, 1.5.1.39
   NAD + FMNH2 <=> NADH + FMN + H+  (cytosol)
   Genes: fpa:FPR_06350 or mpi:Mpet_2012 or bay:RBAM_004110

Arachidonic acid metabolism
1. Glutathione: 15-HPETE oxidoreductase (rxn04841_c), EC 1.11.1.9
   15(S)-HPETE + 2 GSH => Oxidized glutathione + 15(S)-HETE + H2O  (cytosol)
   Genes: hyh:D3Y59_01250
2. Glutathione: 5-HPETE oxidoreductase (rxn04840_c), EC 1.11.1.9
   5(S)-HPETE + 2 GSH => 5-HETE + H2O + Oxidized glutathione  (cytosol)
   Genes: hyh:D3Y59_01250

enterobacterial common antigen biosynthesis
1. Udp-N-Acetyl-D-Glucosamine:Undecaprenyl-Phosphate N-Acetyl-D-Glucosamine Phosphotransferase (rxn08040_c), EC 2.7.8.33
   UDP-N-acetylglucosamine + Undecaprenylphosphate <=> Undecaprenyl diphospho N-acetyl-glucosamine + UMP  (cytosol)
   Genes: pdc:CDIF630_01367

Geraniol degradation
1. 3-Hydroxy-3-(4-Methylpent-3-En-1-Yl)Glutaryl-Coa Acetate-Lyase (7-Methyl-3-Oxooct-6-Enoyl-Coa-Forming) (rxn07879_c), EC 4.1.3.26, 4.1.3.4
   3-Hydroxy-3-(4-methylpent-3-en-1-yl)glutaryl-CoA <=> 7-Methyl-3-oxo-6-octenoyl-CoA + Acetate  (cytosol)
   Genes: cdc:CD196_0747

acetyl-CoA fermentation to butanoate II
1. (S)-3-Hydroxybutanoyl-CoA:NADP+ oxidoreductase (rxn03861_c), EC 1.1.1.157, 1.1.1.36
   3-Hydroxybutanoyl-CoA + NADP <=> NADPH + H+ + Acetoacetyl-CoA  (cytosol)
   Genes: cdf:CD630_10580

Carotenoid biosynthesis
1. Lycopene Beta-Cyclase (rxn26505_c), EC 5.5.1.19
   Lycopene => gamma-Carotene  (cytosol)
   Genes: ava:Ava_4521

Steroid hormone biosynthesis
1. Estrone 3-sulfate sulfohydrolase (rxn02798_c), EC 3.1.6.1, 3.1.6.2
   Estrone 3-sulfate + H2O => Estrone + Sulfate + H+  (cytosol)
   Genes: vir:X953_15095

citrate lyase activation
1. Atp:3'-Dephospho-Coa 5-Triphosphoribosyltransferase (rxn09320_c), EC 2.4.2.52, 2.7.8.25
   ATP + Dephospho-CoA <=> 2'-(5''-triphosphoribosyl)-3'-dephospho-CoA + Adenine  (cytosol)
   Genes: auh:AWM75_07060

Tropane, piperidine and pyridine alkaloid biosynthesis
1. (E)-cinnamoyl-CoA:(R)-phenyllactate CoA-transferase (rxn07603_c), EC 2.8.3.17
   (E)-Cinnamoyl-CoA + PLCT <=> (R)-Phenyllactyl-CoA + H+ + (E)-Cinnamate  (cytosol)
   Genes: cby:CLM_3725 or piv:NCTC13079_00074

C5-Branched dibasic acid metabolism
1. Succinyl-CoA:citramalate CoA-transferase (rxn02258_c), EC 2.8.3.7
   S-Citramalate + Succinyl-CoA <=> L-Citramalyl-CoA + Succinate  (cytosol)
   Genes: cau:Caur_0178

vancomycin resistance I
1. D-Alanine:(R)-Lactate Ligase (Adp-Forming) (rxn16431_c), EC 6.1.2.1
   ATP + D-Alanine + D-Lactate <=> (2R)-2-(D-Alanyloxy)propanoic acid + ADP + Phosphate  (cytosol)
   Genes: efa:EF2294

Xylene degradation
1. 2-Hydroxy-5-methyl-cis,cis-muconic-semialdehyde formylhydrolase (rxn04096_c), EC 3.7.1.9
   2-Hydroxy-5-methyl-cis,cis-muconic semialdehyde + H2O => 2-Hydroxy-cis-hex-2,4-dienoate + Formate + H+  (cytosol)
   Genes: pnp:IJ22_48610

Biosynthesis of 12-, 14- and 16-membered macrolides
1. Dtdp-L-Mycarose:Demethyllactenocin 4'-O-Alpha-Mycarosyltransferase (rxn04313_c), EC 2.4.1.-
   dTDP-L-mycarose + Demethyllactenocin <=> Demethylmacrocin + dTDP  (cytosol)
   Genes: ag:AAD41824

Ether lipid metabolism
1. R07385 (rxn33140_c), EC 3.1.4.4
   Plasmenylethanolamine + H2O <=> 2-Acyl-1-(1-alkenyl)-sn-glycero-3-phosphate + H+ + Aminoethanol  (cytosol)
   Genes: dex:HWD60_04795

nitrate reduction I (denitrification)
1. nitrate transport in via nitrite antiport (rxn10177_c)
   Nitrite [extracellular] + Nitrate [extracellular] <=> Nitrate [cytosol] + Nitrite [cytosol]

oleoresin monoterpene volatiles biosynthesis
1. (-)-Beta-Phellandrene Synthase (rxn24055_c), EC 4.2.3.52
   Geranyldiphosphate => (-)-beta-Phellandrene + PPi + H+  (cytosol)

4-aminophenol degradation
1. benzene-1,4-diol synthase (rxn42899_c), EC 3.5.4.-
   p-Aminophenol + H2O + H+ <=> NH3 + Quinol  (cytosol)

nitrogen fixation I (ferredoxin)
1. NITROGENASE-RXN (rxn20289_c), EC 1.18.6.1
   8 Reduced-ferredoxins + 16 H2O + 16 ATP + N2 <=> 8 Oxidized-ferredoxins + 16 ADP + 16 Phosphate + 2 NH3 + 6 H+ + H2  (cytosol)

ATP biosynthesis
1. Coupling Factors (F0, F1 And Cf1) (rxn27727_c), EC 3.6.3.14, 7.1.2.2
   H2O [extracellular] + ATP [cytosol] + 3 H+ [extracellular] <=> ADP [cytosol] + Phosphate [cytosol] + 4 H+ [cytosol]

rubber biosynthesis
1. Farnesyl Diphosphate:Isopentenyl Diphosphate Farnesyl Cistransferase (rxn03843_c), EC 2.5.1.-
   Isopentenyldiphosphate + Farnesyldiphosphate => trans,trans,cis-Geranylgeranyl diphosphate + PPi + H+  (cytosol)

iron reduction and absorption
1. RXN-9458.ce (rxn25583_c)
   2 Fe2+ [extracellular] <=> 2 Fe2+ [cytosol]

L-lysine biosynthesis I
1. L-Aspartate-4-Semialdehyde Hydro-Lyase (Adding Pyruvate And Cyclizing) (rxn01644_c), EC 4.2.1.52
   Pyruvate + L-Aspartate4-semialdehyde => Dihydrodipicolinate + 2 H2O + H+  (cytosol)

assimilatory sulfate reduction II
1. SULFITE-REDUCTASE-FERREDOXIN-RXN (rxn27266_c), EC 1.8.7.1
   3 H2O + H2S + 6 Oxidized-ferredoxins <=> 6 H+ + Sulfite + 6 Reduced-ferredoxins  (cytosol)

L-methionine biosynthesis IV (archaea)
1. rxn41427_c, EC 2.8.1.m
   3 H+ + H2S + L-Aspartate4-semialdehyde + 2 Reduced-ferredoxins <=> H2O + Homocysteine + 2 Oxidized-ferredoxins  (cytosol)

poly(ribitol phosphate) wall teichoic acid biosynthesis I (B. subtilis)
1. Udp-N-Acetyl-D-Mannosamine:N-Acetyl-Beta-D-Glucosaminyldiphosphoundecaprenol Beta-1,4-N-Acetylmannosaminyltransferase (rxn03852_c), EC 2.4.1.187
   Undecaprenyl diphospho N-acetyl-glucosamine + UDP-N-acetyl-D-mannosamine <=> N-Acetyl-beta-D-mannosaminyl-1,4-N-acetyl-D- glucosaminyldiphosphoundecaprenol + UDP  (cytosol)

1,3-propanediol biosynthesis (engineered)
1. D-glucose transport in via proton symport (periplasm) (rxn08616_c)
   D-Glucose [extracellular] + H+ [extracellular] <=> D-Glucose [cytosol] + H+ [cytosol]